Path2Models BMID000000140927: genome-scale metabolic model of Streptococcus pyogenes serotype M2 (strain MGAS10270)
Generated automatically from KEGG and MetaCyc with the SuBliMinaL Toolbox for the Path2Models project (PMID 24180668). The file also holds 1467 placeholder transport steps without genes, one for each metabolite, which are not listed.

The model has 1350 reactions, 2874 metabolites and 1003 genes. Metabolites by compartment: intracellular 1421, extracellular 1420, biomass 33.
The model assigns no subsystems; reactions are grouped by the KEGG pathway of their KEGG reaction, so a group may be only a fragment of its pathway. Arrows are two-way because the pipeline did not curate directions.

Subsystems (reactions, genes):
- Reactions with no subsystem: 569, 347
- Purine metabolism: 93, 118
- Pyrimidine metabolism: 72, 85
- Fatty acid biosynthesis: 48, 14
- Glycolysis / Gluconeogenesis: 45, 55
- Pyruvate metabolism: 33, 55
- Amino sugar and nucleotide sugar metabolism: 30, 57
- One carbon pool by folate: 27, 23
- Pentose phosphate pathway: 26, 38
- Aminoacyl-tRNA biosynthesis: 25, 51
- Starch and sucrose metabolism: 23, 32
- Galactose metabolism: 23, 42
- Folate biosynthesis: 22, 16
- Alanine, aspartate and glutamate metabolism: 21, 27
- Carbon fixation in photosynthetic organisms: 20, 26
- Carbon fixation pathways in prokaryotes: 20, 42
- Arginine and proline metabolism: 20, 24
- Nicotinate and nicotinamide metabolism: 20, 18
- Citrate cycle (TCA cycle): 19, 17
- Methane metabolism: 17, 32
- Fructose and mannose metabolism: 17, 23
- Butanoate metabolism: 17, 30
- Peptidoglycan biosynthesis: 17, 27
- Cysteine and methionine metabolism: 16, 20
- Glyoxylate and dicarboxylate metabolism: 15, 19
- Pantothenate and CoA biosynthesis: 15, 18
- Glycerophospholipid metabolism: 15, 23
- Aminobenzoate degradation: 15, 18
- Valine, leucine and isoleucine degradation: 14, 11
- Terpenoid backbone biosynthesis: 14, 23
- Phenylalanine, tyrosine and tryptophan biosynthesis: 13, 20
- Pentose and glucuronate interconversions: 11, 22
- Glycerolipid metabolism: 11, 20
- Phenylalanine metabolism: 10, 6
- Thiamine metabolism: 9, 7
- Glycine, serine and threonine metabolism: 8, 16
- Propanoate metabolism: 8, 19
- Cyanoamino acid metabolism: 8, 9
- Histidine metabolism: 8, 16
- Glutathione metabolism: 8, 8
- Vitamin B6 metabolism: 8, 3
- Biotin metabolism: 8, 5
- Porphyrin and chlorophyll metabolism: 8, 6
- Valine, leucine and isoleucine biosynthesis: 7, 3
- Streptomycin biosynthesis: 7, 12
- Ascorbate and aldarate metabolism: 6, 20
- Biosynthesis of unsaturated fatty acids: 6, 6
- Fatty acid degradation: 6, 10
- Tyrosine metabolism: 6, 19
- Bisphenol degradation: 6, 4
- Selenocompound metabolism: 6, 6
- Steroid degradation: 6, 0
- Benzoate degradation: 5, 12
- Inositol phosphate metabolism: 4, 4
- Tryptophan metabolism: 4, 5
- Nitrogen metabolism: 4, 5
- Xylene degradation: 4, 3
- D-Glutamine and D-glutamate metabolism: 4, 9
- Polyketide sugar unit biosynthesis: 4, 8
- Polycyclic aromatic hydrocarbon degradation: 4, 7
- Riboflavin metabolism: 4, 4
- Fatty acid elongation: 3, 5
- Synthesis and degradation of ketone bodies: 3, 6
- Glucosinolate biosynthesis: 3, 3
- Taurine and hypotaurine metabolism: 3, 6
- D-Alanine metabolism: 3, 8
- Chloroalkane and chloroalkene degradation: 3, 4
- Limonene and pinene degradation: 3, 7
- Glycosaminoglycan degradation: 3, 4
- alpha-Linolenic acid metabolism: 3, 1
- Lysine degradation: 2, 3
- Sulfur metabolism: 2, 4
- Lysine biosynthesis: 2, 5
- Dioxin degradation: 2, 3
- Arachidonic acid metabolism: 2, 1
- Naphthalene degradation: 2, 3
- Styrene degradation: 2, 2
- Lipoic acid metabolism: 2, 5
- Sphingolipid metabolism: 2, 1
- Retinol metabolism: 2, 2
- Phenylpropanoid biosynthesis: 2, 1
- Butirosin and neomycin biosynthesis: 1, 2
- Biosynthesis of vancomycin group antibiotics: 1, 2
- Tetracycline biosynthesis: 1, 5
- Aflatoxin biosynthesis: 1, 5
- Zeatin biosynthesis: 1, 1
- Penicillin and cephalosporin biosynthesis: 1, 1
- Stilbenoid, diarylheptanoid and gingerol biosynthesis: 1, 1
- Biosynthesis of ansamycins: 1, 1
- Phosphonate and phosphinate metabolism: 1, 1
- Ethylbenzene degradation: 1, 6
- Caprolactam degradation: 1, 0
- Tropane, piperidine and pyridine alkaloid biosynthesis: 1, 1
- beta-Alanine metabolism: 1, 1

Biomass reaction BIOMASS_REACTION: glycine + L-tyrosine zwitterion + L-aspartate(1-) + L-lysinium(1+) + L-threonine zwitterion + L-isoleucine zwitterion + L-leucine zwitterion + L-valine zwitterion + L-argininium(1+) + L-asparagine zwitterion + glutamate(1-) + L-glutamine zwitterion + L-proline + L-histidine zwitterion + L-alanine zwitterion + L-serine + L-cysteine zwitterion + L-methionine zwitterion + L-phenylalanine + L-tryptophan zwitterion + AMP + GMP(3-) + CMP + UMP(2-) + dAMP + dGMP(2-) + dCMP(2-) + dTMP + glycogen + ATP => ADP + phosphate + biomass